Glycerophospholipid metabolism in Mycobacterium diernhoferi Bard
Subsystem of EMBL GEMs Mycobacterium diernhoferi Bard, a genome-scale metabolic model of Mycobacterium diernhoferi Bard. It holds 95 reactions and 23 genes.
The model file names no subsystems; reactions are grouped by the subsystem or pathway that their identifiers have in BiGG, VMH, KEGG or MetaCyc, so a group may be only a fragment of its pathway.

- 2-Acyl-sn-glycero-3-phosphoethanolamine (n-C12:0) + ATP + Dodecanoate (n-C12:0) => AMP + Phosphatidylethanolamine (didodecanoyl, n-C12:0) + Diphosphate in the cytosol. 2-acyl-glycerophospho-ethanolamine acyltransferase (n-C12:0), encoded by WP_073854122.1.
- 2-Acyl-sn-glycero-3-phosphoethanolamine (n-C14:0) + ATP + Tetradecanoate (n-C14:0) => AMP + Phosphatidylethanolamine (ditetradecanoyl, n-C14:0) + Diphosphate in the cytosol. 2-acyl-glycerophospho-ethanolamine acyltransferase (n-C14:0), encoded by WP_073854122.1.
- 2-Acyl-sn-glycero-3-phosphoethanolamine (n-C18:1) + ATP + Octadecenoate (n-C18:1) => AMP + Phosphatidylethanolamine (dioctadec-11-enoyl, n-C18:1) + Diphosphate in the cytosol. 2-acyl-glycerophospho-ethanolamine acyltransferase (n-C18:1), encoded by WP_073854122.1.
- 2-Acyl-sn-glycero-3-phosphoglycerol (n-C12:0) + ATP + Dodecanoate (n-C12:0) => AMP + Phosphatidylglycerol (didodecanoyl, n-C12:0) + Diphosphate in the cytosol. 2-acyl-glycerophospho-glycerol acyltransferase (n-C12:0), encoded by WP_073854122.1.
- 2-Acyl-sn-glycero-3-phosphoglycerol (n-C14:0) + ATP + Tetradecanoate (n-C14:0) => AMP + Phosphatidylglycerol (ditetradecanoyl, n-C14:0) + Diphosphate in the cytosol. 2-acyl-glycerophospho-glycerol acyltransferase (n-C14:0), encoded by WP_073854122.1.
- 2-Acyl-sn-glycero-3-phosphoglycerol (n-C18:1) + ATP + Octadecenoate (n-C18:1) => AMP + Phosphatidylglycerol (dioctadec-11-enoyl, n-C18:1) + Diphosphate in the cytosol. 2-acyl-glycerophospho-glycerol acyltransferase (n-C18:1), encoded by WP_073854122.1.
- H+ + Octadecanoyl-ACP (n-C18:0ACP) + Phosphate => Acyl carrier protein + Octadecanoyl-phosphate (n-C18:0) in the cytosol. Acyl-(acyl carrier protein):phosphate acyltransferase (C18:0), no gene assigned.
- H2O + Octadecanoyl-phosphate (n-C18:0) => 2 H+ + Octadecanoate (n-C18:0) + Phosphate in the cytosol. Acylphosphatase (C18:0), encoded by WP_073856019.1.
- 2-Acyl-sn-glycero-3-phosphoethanolamine (n-C18:0) + ATP + Octadecanoate (n-C18:0) => AMP + Phosphatidylethanolamine (dioctadecanoyl, n-C18:0) + Diphosphate in the cytosol. 2-acyl-glycerophospho-ethanolamine acyltransferase (n-C18:0) (EC 2.3.1.40), encoded by WP_073854122.1.
- 2-Acyl-sn-glycero-3-phosphoglycerol (n-C18:0) + ATP + Octadecanoate (n-C18:0) => AMP + Phosphatidylglycerol (dioctadecanoyl, n-C18:0) + Diphosphate in the cytosol. 2-acyl-glycerophospho-glycerol acyltransferase (n-C18:0), encoded by WP_073854122.1.
- 1,2-Diacyl-sn-glycerol (dihexadecanoyl, n-C16:0) + ATP => ADP + H+ + 1,2-dihexadecanoyl-sn-glycerol 3-phosphate in the cytosol. Diacylglycerol kinase (n-C16:0) (EC 2.7.1.107), encoded by WP_073854397.1 or WP_073857131.1.
- CTP + H+ + 1,2-dihexadecanoyl-sn-glycerol 3-phosphate => CDP-1,2-dihexadecanoylglycerol + Diphosphate in the cytosol. CDP-diacylglycerol synthetase (n-C16:0) (EC 2.7.7.41), encoded by WP_073856105.1 or WP_073857391.1.
- CDP-1,2-dihexadecanoylglycerol + Myo-Inositol => CMP + H+ + Phosphatidyl 1D myo inositol in the cytosol. CDPPT160, encoded by WP_073857553.1.
- CDP-1,2-dihexadecanoylglycerol + Glycerol 3-phosphate => CMP + H+ + Phosphatidylglycerophosphate (dihexadecanoyl, n-C16:0) in the cytosol. Phosphatidylglycerol synthase (n-C16:0) (EC 2.7.8.5), encoded by WP_073857431.1 or WP_073858255.1.
- CDP-1,2-dihexadecanoylglycerol + L-Serine => CMP + H+ + Phosphatidylserine (dihexadecanoyl, n-C16:0) in the cytosol. Phosphatidylserine syntase (n-C16:0) (EC 2.7.8.8), encoded by WP_073859619.1.
- H+ + Phosphatidylserine (dihexadecanoyl, n-C16:0) => CO2 + Phosphatidylethanolamine (dihexadecanoyl, n-C16:0) in the cytosol. Phosphatidylserine decarboxylase (n-C16:0) (EC 4.1.1.65), encoded by WP_073859618.1.
- 1,2-Diacyl-sn-glycerol (dioctadecanoyl, n-C18:0) + ATP => ADP + H+ + 1,2-dioctadecanoyl-sn-glycerol 3-phosphate in the cytosol. Diacylglycerol kinase (n-C18:0), encoded by WP_073854397.1.
- CTP + H+ + 1,2-dioctadecanoyl-sn-glycerol 3-phosphate => CDP-1,2-dioctadecanoylglycerol + Diphosphate in the cytosol. CDP-diacylglycerol synthetase (n-C18:0) (EC 2.7.7.41), encoded by WP_073857391.1.
- CDP-1,2-dioctadecanoylglycerol + L-Serine => CMP + H+ + Phosphatidylserine (dioctadecanoyl, n-C18:0) in the cytosol. Phosphatidylserine syntase (n-C18:0) (EC 2.7.8.8), encoded by WP_073859619.1.
- H+ + Phosphatidylserine (dioctadecanoyl, n-C18:0) => CO2 + Phosphatidylethanolamine (dioctadecanoyl, n-C18:0) in the cytosol. Phosphatidylserine decarboxylase (n-C18:0) (EC 4.1.1.65), encoded by WP_073859618.1.
- 2-tetradec-7-enoyl-sn-glycerol 3-phosphate + H2O => Glycerol 3-phosphate + 2 H+ + Tetradecenoate (n-C14:1) in the cytosol. Lysophospholipase L2 (2-acylglycerophosphotidate, n-C14:1) (EC 3.1.1.5), no gene assigned.
- Dodecanoyl-ACP (n-C12:0ACP) + Glycerol 3-phosphate => 1-dodecanoyl-sn-glycerol 3-phosphate + Acyl carrier protein in the cytosol. Glycerol-3-phosphate acyltransferase (C12:0) (EC 2.3.1.15), no gene assigned.
- 1-dodecanoyl-sn-glycerol 3-phosphate + Dodecanoyl-ACP (n-C12:0ACP) => Acyl carrier protein + 1,2-didodecanoyl-sn-glycerol 3-phosphate in the cytosol. 1-tetradecanoyl-sn-glycerol 3-phosphate O-acyltransferase (n-C12:0) (EC 2.3.1.51), encoded by WP_073855946.1.
- CTP + H+ + 1,2-didodecanoyl-sn-glycerol 3-phosphate => CDP-1,2-didodecanoylglycerol + Diphosphate in the cytosol. CDP-diacylglycerol synthetase (n-C12:0) (EC 2.7.7.41), encoded by WP_073857391.1.
- CDP-1,2-didodecanoylglycerol + H2O => CMP + 2 H+ + 1,2-didodecanoyl-sn-glycerol 3-phosphate in the cytosol. CDP-Diacylglycerol pyrophostatase (n-C12:0) (EC 3.6.1.26), no gene assigned.
- H2O + 1,2-didodecanoyl-sn-glycerol 3-phosphate => 1,2-Diacyl-sn-glycerol (didodecanoyl, n-C12:0) + Phosphate in the cytosol. Phosphatidate phosphatase (n-C12:0), no gene assigned.
- 1,2-Diacyl-sn-glycerol (didodecanoyl, n-C12:0) + ATP => ADP + H+ + 1,2-didodecanoyl-sn-glycerol 3-phosphate in the cytosol. Diacylglycerol kinase (n-C12:0), encoded by WP_073854397.1.
- Glycerol 3-phosphate + Myristoyl-ACP (n-C14:0ACP) => 1-tetradecanoyl-sn-glycerol 3-phosphate + Acyl carrier protein in the cytosol. Glycerol-3-phosphate acyltransferase (C14:0) (EC 2.3.1.15), no gene assigned.
- 1-tetradecanoyl-sn-glycerol 3-phosphate + Myristoyl-ACP (n-C14:0ACP) => Acyl carrier protein + 1,2-ditetradecanoyl-sn-glycerol 3-phosphate in the cytosol. 1-tetradecanoyl-sn-glycerol 3-phosphate O-acyltransferase (n-C14:0) (EC 2.3.1.51), encoded by WP_073855946.1.
- CTP + H+ + 1,2-ditetradecanoyl-sn-glycerol 3-phosphate => CDP-1,2-ditetradecanoylglycerol + Diphosphate in the cytosol. CDP-diacylglycerol synthetase (n-C14:0) (EC 2.7.7.41), encoded by WP_073857391.1.
- CDP-1,2-ditetradecanoylglycerol + H2O => CMP + 2 H+ + 1,2-ditetradecanoyl-sn-glycerol 3-phosphate in the cytosol. CDP-Diacylglycerol pyrophostatase (n-C14:0) (EC 3.6.1.26), no gene assigned.
- H2O + 1,2-ditetradecanoyl-sn-glycerol 3-phosphate => 1,2-Diacyl-sn-glycerol (ditetradecanoyl, n-C14:0) + Phosphate in the cytosol. Phosphatidate phosphatase (n-C14:0), no gene assigned.
- 1,2-Diacyl-sn-glycerol (ditetradecanoyl, n-C14:0) + ATP => ADP + H+ + 1,2-ditetradecanoyl-sn-glycerol 3-phosphate in the cytosol. Diacylglycerol kinase (n-C14:0), encoded by WP_073854397.1.
- Glycerol 3-phosphate + Cis-tetradec-7-enoyl-[acyl-carrier protein] (n-C14:1) => 1-tetradec-7-enoyl-sn-glycerol 3-phosphate + Acyl carrier protein in the cytosol. Glycerol-3-phosphate acyltransferase (C14:1) (EC 2.3.1.15), no gene assigned.
- 1-tetradec-7-enoyl-sn-glycerol 3-phosphate + Cis-tetradec-7-enoyl-[acyl-carrier protein] (n-C14:1) => Acyl carrier protein + 1,2-ditetradec-7-enoyl-sn-glycerol 3-phosphate in the cytosol. 1-tetradec-7-enoyl-sn-glycerol 3-phosphate O-acyltransferase (n-C14:1) (EC 2.3.1.51), encoded by WP_073855946.1.
- H2O + 1,2-ditetradec-7-enoyl-sn-glycerol 3-phosphate => 1,2-Diacyl-sn-glycerol (ditetradec-7-enoyl, n-C14:1) + Phosphate in the cytosol. Phosphatidate phosphatase (n-C14:1), no gene assigned.
- 1,2-Diacyl-sn-glycerol (ditetradec-7-enoyl, n-C14:1) + ATP => ADP + H+ + 1,2-ditetradec-7-enoyl-sn-glycerol 3-phosphate in the cytosol. Diacylglycerol kinase (n-C14:1), encoded by WP_073854397.1.
- Glycerol 3-phosphate + Palmitoyl-ACP (n-C16:0ACP) => 1-hexadecanoyl-sn-glycerol 3-phosphate + Acyl carrier protein in the cytosol. Glycerol-3-phosphate acyltransferase (C16:0) (EC 2.3.1.15), encoded by WP_073853418.1.
- 1-hexadecanoyl-sn-glycerol 3-phosphate + Palmitoyl-ACP (n-C16:0ACP) => Acyl carrier protein + 1,2-dihexadecanoyl-sn-glycerol 3-phosphate in the cytosol. 1-hexadecanoyl-sn-glycerol 3-phosphate O-acyltransferase (n-C16:0) (EC 2.3.1.51), encoded by WP_073853416.1 or WP_073854128.1 or WP_073855946.1 or WP_073857128.1.
- Glycerol 3-phosphate + Cis-hexadec-9-enoyl-[acyl-carrier protein] (n-C16:1) => 1-hexadec-9-enoyl-sn-glycerol 3-phosphate + Acyl carrier protein in the cytosol. Glycerol-3-phosphate acyltransferase (C16:1) (EC 2.3.1.15), no gene assigned.
- 1-hexadec-9-enoyl-sn-glycerol 3-phosphate + Cis-hexadec-9-enoyl-[acyl-carrier protein] (n-C16:1) => Acyl carrier protein + 1,2-dihexadec-9-enoyl-sn-glycerol 3-phosphate in the cytosol. 1-hexadec-7-enoyl-sn-glycerol 3-phosphate O-acyltransferase (n-C16:1) (EC 2.3.1.51), encoded by WP_073855946.1 or WP_073857128.1.
- CTP + H+ + 1,2-dihexadec-9-enoyl-sn-glycerol 3-phosphate => CDP-1,2-dihexadec-9-enoylglycerol + Diphosphate in the cytosol. CDP-diacylglycerol synthetase (n-C16:1) (EC 2.7.7.41), encoded by WP_073857391.1.
- CDP-1,2-dihexadec-9-enoylglycerol + H2O => CMP + 2 H+ + 1,2-dihexadec-9-enoyl-sn-glycerol 3-phosphate in the cytosol. CDP-Diacylglycerol pyrophostatase (n-C16:1) (EC 3.6.1.26), no gene assigned.
- H2O + 1,2-dihexadec-9-enoyl-sn-glycerol 3-phosphate => 1,2-Diacyl-sn-glycerol (dihexadec-9-enoyl, n-C16:1) + Phosphate in the cytosol. Phosphatidate phosphatase (n-C16:1), no gene assigned.
- 1,2-Diacyl-sn-glycerol (dihexadec-9-enoyl, n-C16:1) + ATP => ADP + H+ + 1,2-dihexadec-9-enoyl-sn-glycerol 3-phosphate in the cytosol. Diacylglycerol kinase (n-C16:1), encoded by WP_073854397.1.
- Glycerol 3-phosphate + Octadecanoyl-ACP (n-C18:0ACP) => 1-octadecanoyl-sn-glycerol 3-phosphate + Acyl carrier protein in the cytosol. Glycerol-3-phosphate acyltransferase (C18:0) (EC 2.3.1.15), no gene assigned.
- 1-octadecanoyl-sn-glycerol 3-phosphate + Octadecanoyl-ACP (n-C18:0ACP) => Acyl carrier protein + 1,2-dioctadecanoyl-sn-glycerol 3-phosphate in the cytosol. 1-octadecanoyl-sn-glycerol 3-phosphate O-acyltransferase (n-C18:0) (EC 2.3.1.51), encoded by WP_073855946.1 or WP_073857128.1.
- Glycerol 3-phosphate + Cis-octadec-11-enoyl-[acyl-carrier protein] (n-C18:1) => 1-octadec-11-enoyl-sn-glycerol 3-phosphate + Acyl carrier protein in the cytosol. Glycerol-3-phosphate acyltransferase (C18:1) (EC 2.3.1.15), no gene assigned.
- 1-octadec-11-enoyl-sn-glycerol 3-phosphate + Cis-octadec-11-enoyl-[acyl-carrier protein] (n-C18:1) => Acyl carrier protein + 1,2-dioctadec-11-enoyl-sn-glycerol 3-phosphate in the cytosol. 1-octadec-7-enoyl-sn-glycerol 3-phosphate O-acyltransferase (n-C18:1) (EC 2.3.1.51), encoded by WP_073855946.1 or WP_073857128.1.
- CTP + H+ + 1,2-dioctadec-11-enoyl-sn-glycerol 3-phosphate => CDP-1,2-dioctadec-11-enoylglycerol + Diphosphate in the cytosol. CDP-diacylglycerol synthetase (n-C18:1) (EC 2.7.7.41), encoded by WP_073857391.1.
- CDP-1,2-dioctadec-11-enoylglycerol + H2O => CMP + 2 H+ + 1,2-dioctadec-11-enoyl-sn-glycerol 3-phosphate in the cytosol. CDP-Diacylglycerol pyrophostatase (n-C18:1) (EC 3.6.1.26), no gene assigned.
- H2O + 1,2-dioctadec-11-enoyl-sn-glycerol 3-phosphate => 1,2-Diacyl-sn-glycerol (dioctadec-11-enoyl, n-C18:1) + Phosphate in the cytosol. Phosphatidate phosphatase (n-C18:1), no gene assigned.
- 1,2-Diacyl-sn-glycerol (dioctadec-11-enoyl, n-C18:1) + ATP => ADP + H+ + 1,2-dioctadec-11-enoyl-sn-glycerol 3-phosphate in the cytosol. Diacylglycerol kinase (n-C18:1), encoded by WP_073854397.1.
- Glycerol 3-phosphate + NAD+ <=> Dihydroxyacetone phosphate + H+ + NADH in the cytosol. Glycerol-3-phosphate dehydrogenase (NAD) (EC 1.1.1.94), encoded by WP_073853951.1 or WP_073855983.1 or WP_073857048.1 or WP_073859588.1.
- 2-Acyl-sn-glycero-3-phosphoethanolamine (n-C14:1) + ATP + Tetradecenoate (n-C14:1) => AMP + Phosphatidylethanolamine (ditetradec-7-enoyl, n-C14:1) + Diphosphate in the cytosol. 2-acyl-glycerophospho-ethanolamine acyltransferase (n-C14:1), encoded by WP_073854122.1.
- 2-Acyl-sn-glycero-3-phosphoglycerol (n-C14:1) + ATP + Tetradecenoate (n-C14:1) => AMP + Phosphatidylglycerol (ditetradec-7-enoyl, n-C14:1) + Diphosphate in the cytosol. 2-acyl-glycerophospho-glycerol acyltransferase (n-C14:1), encoded by WP_073854122.1.
- 2-hexadec-9-enoyl-sn-glycerol 3-phosphate + H2O => Glycerol 3-phosphate + 2 H+ + Hexadecenoate (n-C16:1) in the cytosol. Lysophospholipase L2 (2-acylglycerophosphotidate, n-C16:1), no gene assigned.
- 2-Acyl-sn-glycero-3-phosphoethanolamine (n-C16:1) + ATP + Hexadecenoate (n-C16:1) => AMP + Phosphatidylethanolamine (dihexadec-9enoyl, n-C16:1) + Diphosphate in the cytosol. 2-acyl-glycerophospho-ethanolamine acyltransferase (n-C16:1), encoded by WP_073854122.1.
- 2-Acyl-sn-glycero-3-phosphoglycerol (n-C16:1) + ATP + Hexadecenoate (n-C16:1) => AMP + Phosphatidylglycerol (dihexadec-9-enoyl, n-C16:1) + Diphosphate in the cytosol. 2-acyl-glycerophospho-glycerol acyltransferase (n-C16:1), encoded by WP_073854122.1.
- 2-Acyl-sn-glycero-3-phosphoethanolamine (n-C16:0) + H2O => Sn-Glycero-3-phosphoethanolamine + H+ + Hexadecanoate (n-C16:0) in the cytosol. Lysophospholipase L2 (2-acylglycerophosphoethanolamine, n-C16:0) (EC 3.1.1.5), encoded by WP_073855380.1.
- Sn-Glycero-3-phosphoethanolamine + H2O => Ethanolamine + Glycerol 3-phosphate + H+ in the cytosol. Glycerophosphodiester phosphodiesterase (Glycerophosphoethanolamine) (EC 3.1.4.46), encoded by WP_073857337.1.
- 2-Acyl-sn-glycero-3-phosphoethanolamine (n-C16:0) + ATP + Hexadecanoate (n-C16:0) => AMP + Phosphatidylethanolamine (dihexadecanoyl, n-C16:0) + Diphosphate in the cytosol. 2-acyl-glycerophospho-ethanolamine acyltransferase (n-C16:0) (EC 2.3.1.40), encoded by WP_073854122.1.
- 2-Acyl-sn-glycero-3-phosphoglycerol (n-C16:0) + ATP + Hexadecanoate (n-C16:0) => AMP + Phosphatidylglycerol (dihexadecanoyl, n-C16:0) + Diphosphate in the cytosol. 2-acyl-glycerophospho-glycerol acyltransferase (n-C16:0), encoded by WP_073854122.1.
- 2-Acyl-sn-glycero-3-phosphoethanolamine (n-C18:0) + H2O => Sn-Glycero-3-phosphoethanolamine + H+ + Octadecanoate (n-C18:0) in the cytosol. Lysophospholipase L2 (2-acylglycerophosphoethanolamine, n-C18:0) (EC 3.1.1.5), encoded by WP_073855380.1.
- H2O + 1,2-dioctadecanoyl-sn-glycerol 3-phosphate => 1,2-Diacyl-sn-glycerol (dioctadecanoyl, n-C18:0) + Phosphate in the periplasm. Phosphatidate phosphatase (periplasmic, n-C18:0), no gene assigned.
- H2O + Phosphatidylglycerophosphate (dihexadecanoyl, n-C16:0) => Phosphatidylglycerol (dihexadecanoyl, n-C16:0) + Phosphate in the periplasm. Phosphatidylglycerol phosphate phosphatase (periplasm, n-C16:0) (EC 3.1.3.27), no gene assigned.
- 2 Phosphatidylglycerol (dihexadecanoyl, n-C16:0) <=> Cardiolipin (tetrahexadecanoyl, n-C16:0) + Glycerol in the periplasm. Cardiolipin synthase (periplasmic, n-C16:0), encoded by WP_073859101.1.
- Cardiolipin (tetrahexadecanoyl, n-C16:0) + H2O => H+ + 1,2-dihexadecanoyl-sn-glycerol 3-phosphate + Phosphatidylglycerol (dihexadecanoyl, n-C16:0) in the periplasm. Cardiolipin hydrolase (periplasm, n-C16:0), no gene assigned.
- H2O + 1,2-dihexadecanoyl-sn-glycerol 3-phosphate => 1,2-Diacyl-sn-glycerol (dihexadecanoyl, n-C16:0) + Phosphate in the periplasm. Phosphatidate phosphatase (periplasmic, n-C16:0) (EC 3.1.3.4), no gene assigned.
- H2O + Phosphatidylglycerol (dihexadecanoyl, n-C16:0) => 2-Acyl-sn-glycero-3-phosphoglycerol (n-C16:0) + H+ + Hexadecanoate (n-C16:0) in the periplasm. Phospholipase A1 (phosphatidylglycerol, n-C16:0) (periplasm), no gene assigned.
- H2O + 1,2-ditetradec-7-enoyl-sn-glycerol 3-phosphate => 2-tetradec-7-enoyl-sn-glycerol 3-phosphate + Tetradecenoate (n-C14:1) in the periplasm. Phospholipase A1 (phosphatidate, n-C14:1) (periplasm) (EC 3.1.1.32), no gene assigned.
- H2O + 1,2-dihexadec-9-enoyl-sn-glycerol 3-phosphate => 2-hexadec-9-enoyl-sn-glycerol 3-phosphate + Hexadecenoate (n-C16:1) in the periplasm. Phospholipase A1 (phosphatidate, n-C16:1) (periplasm), no gene assigned.
- H2O + Phosphatidylethanolamine (didodecanoyl, n-C12:0) => 2-Acyl-sn-glycero-3-phosphoethanolamine (n-C12:0) + Dodecanoate (n-C12:0) + H+ in the periplasm. Phospholipase A1 (phosphatidylethanolamine, n-C12:0) (periplasm), no gene assigned.
- H2O + Phosphatidylethanolamine (ditetradecanoyl, n-C14:0) => 2-Acyl-sn-glycero-3-phosphoethanolamine (n-C14:0) + H+ + Tetradecanoate (n-C14:0) in the periplasm. Phospholipase A1 (phosphatidylethanolamine, n-C14:0) (periplasm), no gene assigned.
- H2O + Phosphatidylethanolamine (ditetradec-7-enoyl, n-C14:1) => 2-Acyl-sn-glycero-3-phosphoethanolamine (n-C14:1) + H+ + Tetradecenoate (n-C14:1) in the periplasm. Phospholipase A1 (phosphatidylethanolamine, n-C14:1) (periplasm), no gene assigned.
- H2O + Phosphatidylethanolamine (dihexadecanoyl, n-C16:0) => 2-Acyl-sn-glycero-3-phosphoethanolamine (n-C16:0) + H+ + Hexadecanoate (n-C16:0) in the periplasm. Phospholipase A1 (phosphatidylethanolamine, n-C16:0) (periplasm) (EC 3.1.1.32), no gene assigned.
- H2O + Phosphatidylethanolamine (dihexadec-9enoyl, n-C16:1) => 2-Acyl-sn-glycero-3-phosphoethanolamine (n-C16:1) + H+ + Hexadecenoate (n-C16:1) in the periplasm. Phospholipase A1 (phosphatidylethanolamine, n-C16:1) (periplasm), no gene assigned.
- H2O + Phosphatidylethanolamine (dioctadecanoyl, n-C18:0) => 2-Acyl-sn-glycero-3-phosphoethanolamine (n-C18:0) + H+ + Octadecanoate (n-C18:0) in the periplasm. Phospholipase A1 (phosphatidylethanolamine, n-C18:0) (periplasm) (EC 3.1.1.32), no gene assigned.
- H2O + Phosphatidylethanolamine (dioctadec-11-enoyl, n-C18:1) => 2-Acyl-sn-glycero-3-phosphoethanolamine (n-C18:1) + H+ + Octadecenoate (n-C18:1) in the periplasm. Phospholipase A1 (phosphatidylethanolamine, n-C18:1) (periplasm), no gene assigned.
- H2O + Phosphatidylglycerol (didodecanoyl, n-C12:0) => 2-Acyl-sn-glycero-3-phosphoglycerol (n-C12:0) + Dodecanoate (n-C12:0) + H+ in the periplasm. Phospholipase A1 (phosphatidylglycerol, n-C12:0) (periplasm), no gene assigned.
- H2O + Phosphatidylglycerol (ditetradecanoyl, n-C14:0) => 2-Acyl-sn-glycero-3-phosphoglycerol (n-C14:0) + H+ + Tetradecanoate (n-C14:0) in the periplasm. Phospholipase A1 (phosphatidylglycerol, n-C14:0) (periplasm), no gene assigned.
- H2O + Phosphatidylglycerol (ditetradec-7-enoyl, n-C14:1) => 2-Acyl-sn-glycero-3-phosphoglycerol (n-C14:1) + H+ + Tetradecenoate (n-C14:1) in the periplasm. Phospholipase A1 (phosphatidylglycerol, n-C14:1) (periplasm), no gene assigned.
- H2O + Phosphatidylglycerol (dihexadec-9-enoyl, n-C16:1) => 2-Acyl-sn-glycero-3-phosphoglycerol (n-C16:1) + H+ + Hexadecenoate (n-C16:1) in the periplasm. Phospholipase A1 (phosphatidylglycerol, n-C16:1) (periplasm), no gene assigned.
- H2O + Phosphatidylglycerol (dioctadecanoyl, n-C18:0) => 2-Acyl-sn-glycero-3-phosphoglycerol (n-C18:0) + H+ + Octadecanoate (n-C18:0) in the periplasm. Phospholipase A1 (phosphatidylglycerol, n-C18:0) (periplasm), no gene assigned.
- H2O + Phosphatidylglycerol (dioctadec-11-enoyl, n-C18:1) => 2-Acyl-sn-glycero-3-phosphoglycerol (n-C18:1) + H+ + Octadecenoate (n-C18:1) in the periplasm. Phospholipase A1 (phosphatidylglycerol, n-C18:1) (periplasm), no gene assigned.
- H2O + 1,2-didodecanoyl-sn-glycerol 3-phosphate => 1-dodecanoyl-sn-glycerol 3-phosphate + Dodecanoate (n-C12:0) + H+ in the periplasm. Phospholipase A2 (phosphatidate, n-C12:0) (periplasm) (EC 3.1.1.4), no gene assigned.
- 1-dodecanoyl-sn-glycerol 3-phosphate + H2O => Dodecanoate (n-C12:0) + Glycerol 3-phosphate + H+ in the periplasm. Lysophospholipase L1 (2-acylglycerophosphotidate, n-C12:0) (periplasm) (EC 3.1.1.5), no gene assigned.
- H2O + 1,2-ditetradecanoyl-sn-glycerol 3-phosphate => 1-tetradecanoyl-sn-glycerol 3-phosphate + H+ + Tetradecanoate (n-C14:0) in the periplasm. Phospholipase A2 (phosphatidate, n-C14:0) (periplasm) (EC 3.1.1.4), no gene assigned.
- 1-tetradecanoyl-sn-glycerol 3-phosphate + H2O => Glycerol 3-phosphate + H+ + Tetradecanoate (n-C14:0) in the periplasm. Lysophospholipase L1 (2-acylglycerophosphotidate, n-C14:0) (periplasm) (EC 3.1.1.5), no gene assigned.
- H2O + 1,2-dioctadec-11-enoyl-sn-glycerol 3-phosphate => 1-octadec-11-enoyl-sn-glycerol 3-phosphate + H+ + Octadecenoate (n-C18:1) in the periplasm. Phospholipase A2 (phosphatidate, n-C18:1) (periplasm), no gene assigned.
- 1-octadec-11-enoyl-sn-glycerol 3-phosphate + H2O => Glycerol 3-phosphate + H+ + Octadecenoate (n-C18:1) in the periplasm. Lysophospholipase L1 (2-acylglycerophosphotidate, n-C18:1) (periplasm), no gene assigned.
- H2O + Cdp diacylglycerol (C16:0, C19:0) => CMP + 2 H+ + 1,2-sn-glycerol 3-phosphate in the cytosol. CDP-Diacylglycerol pyrophostatase (C16:0, C19:0), no gene assigned.
- CTP + H+ + 1,2-sn-glycerol 3-phosphate => Diphosphate + Cdp diacylglycerol (C16:0, C19:0) in the cytosol. CDP-diacylglycerol synthetase (C16:0, C19:0), encoded by WP_073856105.1.
- H2O + Cdp diacylglycerol (C19:0, C19:0) => CMP + 2 H+ + 1,2-sn-glycerol 3-phosphate in the cytosol. CDAPPA190, no gene assigned.
- CTP + H+ + 1,2-sn-glycerol 3-phosphate => Diphosphate + Cdp diacylglycerol (C19:0, C19:0) in the cytosol. DASYN190190, encoded by WP_073856105.1.

Genes: WP_073854122.1, WP_073855946.1, WP_073853416.1, WP_073854128.1, WP_073857128.1, WP_073856019.1, WP_073857553.1, WP_073859101.1, WP_073854397.1, WP_073857131.1, WP_073857391.1, WP_073856105.1, WP_073853418.1, WP_073853951.1, WP_073855983.1, WP_073857048.1, WP_073859588.1, WP_073857337.1, WP_073855380.1, WP_073857431.1, WP_073858255.1, WP_073859618.1, WP_073859619.1